Lysine biosynthesis - Mycobacterium avium subsp. paratuberculosis E1
KEGG pathway mavi00300
Organism: Mycobacterium avium subsp. paratuberculosis E1 (Prokaryotes > Bacteria > Actinomycetota > Mycobacterium)
Derived from the reference map by orthology, which does not show that the pathway is active here.
Class: Metabolism > Amino acid metabolism

Lysine biosynthesis, succinyl-DAP pathway, aspartate => lysine (module M00016, complete in this genome):
1. L-Aspartate => 4-Phospho-L-aspartate. ATP + L-Aspartate <=> ADP + 4-Phospho-L-aspartate (R00480, EC 2.7.2.4). Catalysed by aspartate kinase: RC58_17685.
2. 4-Phospho-L-aspartate => L-Aspartate 4-semialdehyde. L-Aspartate 4-semialdehyde + Orthophosphate + NADP+ <=> 4-Phospho-L-aspartate + NADPH + H+ (R02291, EC 1.2.1.11). Catalysed by aspartate-semialdehyde dehydrogenase: RC58_17690.
3. L-Aspartate 4-semialdehyde => (2S,4S)-4-Hydroxy-2,3,4,5-tetrahydrodipicolinate. L-Aspartate 4-semialdehyde + Pyruvate <=> (2S,4S)-4-Hydroxy-2,3,4,5-tetrahydrodipicolinate + H2O (R10147, EC 4.3.3.7). Catalysed by 4-hydroxy-tetrahydrodipicolinate synthase: RC58_04640, RC58_07095, RC58_13865.
4. (2S,4S)-4-Hydroxy-2,3,4,5-tetrahydrodipicolinate => 2,3,4,5-Tetrahydrodipicolinate. 2,3,4,5-Tetrahydrodipicolinate + NAD+ + H2O <=> (2S,4S)-4-Hydroxy-2,3,4,5-tetrahydrodipicolinate + NADH + H+ (R04198, EC 1.17.1.8). Catalysed by 4-hydroxy-tetrahydrodipicolinate reductase: RC58_04550, RC58_04565. Alternatively: 2,3,4,5-Tetrahydrodipicolinate + NADP+ + H2O <=> (2S,4S)-4-Hydroxy-2,3,4,5-tetrahydrodipicolinate + NADPH + H+ (R04199, EC 1.17.1.8). Catalysed by 4-hydroxy-tetrahydrodipicolinate reductase: RC58_04550, RC58_04565.
5. 2,3,4,5-Tetrahydrodipicolinate => N-Succinyl-2-L-amino-6-oxoheptanedioate. Succinyl-CoA + 2,3,4,5-Tetrahydrodipicolinate + H2O <=> CoA + N-Succinyl-2-L-amino-6-oxoheptanedioate (R04365, EC 2.3.1.117). Catalysed by 2,3,4,5-tetrahydropyridine-2,6-dicarboxylate N-succinyltransferase: RC58_06140.
6. N-Succinyl-2-L-amino-6-oxoheptanedioate <=> N-Succinyl-LL-2,6-diaminoheptanedioate. N-Succinyl-LL-2,6-diaminoheptanedioate + 2-Oxoglutarate <=> N-Succinyl-2-L-amino-6-oxoheptanedioate + L-Glutamate (R04475, EC 2.6.1.17). Catalysed by acetylornithine/N-succinyldiaminopimelate aminotransferase: RC58_12340; N-succinyldiaminopimelate aminotransferase: RC58_15225.
7. N-Succinyl-LL-2,6-diaminoheptanedioate => LL-2,6-Diaminoheptanedioate. N-Succinyl-LL-2,6-diaminoheptanedioate + H2O <=> Succinate + LL-2,6-Diaminoheptanedioate (R02734, EC 3.5.1.18). Catalysed by succinyl-diaminopimelate desuccinylase: RC58_06160.
8. LL-2,6-Diaminoheptanedioate <=> meso-2,6-Diaminoheptanedioate (R02735, EC 5.1.1.7). Catalysed by diaminopimelate epimerase: RC58_04770.
9. meso-2,6-Diaminoheptanedioate => L-Lysine. meso-2,6-Diaminoheptanedioate <=> L-Lysine + CO2 (R00451, EC 4.1.1.20). Catalysed by diaminopimelate decarboxylase: RC58_06700, RC58_14250.

Further reactions:
  meso-2,6-Diaminoheptanedioate => UDP-N-acetylmuramoyl-L-alanyl-gamma-D-glutamyl-meso-2,6-diaminopimelate. ATP + UDP-N-acetylmuramoyl-L-alanyl-D-glutamate + meso-2,6-Diaminoheptanedioate <=> ADP + Orthophosphate + UDP-N-acetylmuramoyl-L-alanyl-gamma-D-glutamyl-meso-2,6-diaminopimelate (R02788, EC 6.3.2.13). Catalysed by UDP-N-acetylmuramoyl-L-alanyl-D-glutamate--2,6-diaminopimelate ligase: RC58_09610.
  UDP-N-acetylmuramoyl-L-alanyl-gamma-D-glutamyl-meso-2,6-diaminopimelate => UDP-N-acetylmuramoyl-L-alanyl-D-glutamyl-6-carboxy-L-lysyl-D-alanyl-D-alanine. ATP + UDP-N-acetylmuramoyl-L-alanyl-gamma-D-glutamyl-meso-2,6-diaminopimelate + D-Alanyl-D-alanine <=> ADP + Orthophosphate + UDP-N-acetylmuramoyl-L-alanyl-D-glutamyl-6-carboxy-L-lysyl-D-alanyl-D-alanine (R04617, EC 6.3.2.10). Catalysed by UDP-N-acetylmuramoyl-tripeptide--D-alanyl-D-alanine ligase: RC58_09615.
  L-Homoserine <=> L-Aspartate 4-semialdehyde. L-Homoserine + NAD+ <=> L-Aspartate 4-semialdehyde + NADH + H+ (R01773, EC 1.1.1.3). Catalysed by homoserine dehydrogenase: RC58_06705.
  L-Homoserine <=> L-Aspartate 4-semialdehyde. L-Homoserine + NADP+ <=> L-Aspartate 4-semialdehyde + NADPH + H+ (R01775, EC 1.1.1.3). Catalysed by homoserine dehydrogenase: RC58_06705.

Modules complete in this genome:
  Lysine biosynthesis, succinyl-DAP pathway, aspartate => lysine (M00016)
